One subsystem of AGORA2 Sarcina nov ERR2221381, a genome-scale metabolic model of Sarcina nov ERR2221381, version 2.01: 6 reactions and 6 genes.

1. N-acetyl-L,L-diaminopimelate deacetylase, EC 3.5.1.47
   Water + N6-Acetyl-LL-2,6-diaminoheptanedioate <-> LL-2,6-Diaminoheptanedioate + Acetate  (cytosol)
   Genes: ERR2221381.contigs.RAST.CDS.3649 or ERR2221381.contigs.RAST.CDS.3295

2. diaminopimelate epimerase, EC 5.1.1.7
   LL-2,6-Diaminoheptanedioate <-> meso-2,6-Diaminoheptanedioate  (cytosol)
   Genes: ERR2221381.contigs.RAST.CDS.1441

3. diaminopimelate decarboxylase, EC 4.1.1.20
   meso-2,6-Diaminoheptanedioate + proton -> Carbon dioxide + L-lysine  (cytosol)
   Genes: ERR2221381.contigs.RAST.CDS.112

4. lysine decarboxylase, EC 4.1.1.18
   proton + L-lysine -> 1,5-Diaminopentane + Carbon dioxide  (cytosol)
   Genes: ERR2221381.contigs.RAST.CDS.3042

5. homocitrate synthase, EC 2.3.3.14
   Acetyl-CoA + 2-Oxoglutarate + Water -> Coenzyme A + proton + Homocitrate  (cytosol)
   Genes: ERR2221381.contigs.RAST.CDS.1179

6. L-2-Amino-6-oxopimelate conversion to 2,3,4,5-Tetrahydrodipicolinate (spontaneous)
   L-2-Amino-6-oxopimelate -> Water + proton + 2,3,4,5-Tetrahydrodipicolinate  (cytosol)

Genes: ERR2221381.contigs.RAST.CDS.3649, ERR2221381.contigs.RAST.CDS.3295, ERR2221381.contigs.RAST.CDS.112, ERR2221381.contigs.RAST.CDS.1441, ERR2221381.contigs.RAST.CDS.1179, ERR2221381.contigs.RAST.CDS.3042

Subsystem: Lysine metabolism